AGORA2 Staphylococcus aureus HI168: Propanoate metabolism
Organism: Staphylococcus aureus HI168
5 reactions and 7 genes.

- Acetoacetate + ATP + CoA → Acetoacetyl-CoA + AMP + Diphosphate in the cytosol. Acetoacetyl Coenzyme A:Acetate Coa-Transferase (EC 6.2.1.16), encoded by (SW7_RS07860 or SW7_RS09760 or SW7_RS08100) and unknown gene. Rhea 16120; KEGG R01357; MetaNetX MNXR95136.
- 2-Oxobutanoate + CoA → Formate + Propanoyl-CoA in the cytosol. 2-Oxobutanoate formate lyase (EC 2.3.1.54), encoded by SW7_RS08060. MetaNetX MNXR3938.
- phosphate + Propanoyl-CoA → CoA + Propanoyl phosphate in the cytosol. Phosphate acetyltransferase (EC 2.3.1.8), encoded by SW7_RS09825. MetaNetX MNXR4501.
- ADP + Propanoyl phosphate ⇌ ATP + Propionate in the cytosol. Propionate kinase (EC 2.7.2.1), encoded by SW7_RS15290. MetaNetX MNXR4375.
- ATP + CoA + Propionate → ADP + phosphate + Propanoyl-CoA in the cytosol. Acetate Coenzyme A Ligase (ADP-Forming) (EC 6.2.1.13), encoded by unknown gene and SW7_RS15400. MetaNetX MNXR95221.

Genes: SW7_RS07860, SW7_RS09760, SW7_RS08100, SW7_RS15400, SW7_RS08060, SW7_RS15290, SW7_RS09825